Path2Models BMID000000140871: genome-scale metabolic model of Archaeoglobus fulgidus (strain ATCC 49558 / VC-16 / DSM 4304 / JCM 9628 / NBRC 100126)
Generated automatically from KEGG and MetaCyc with the SuBliMinaL Toolbox for the Path2Models project (PMID 24180668). The file also holds 1163 placeholder transport steps without genes, one for each metabolite, which are not listed.

The model has 1043 reactions, 2266 metabolites and 998 genes. Metabolites by compartment: intracellular 1117, extracellular 1116, biomass 33.
The model assigns no subsystems; reactions are grouped by the KEGG pathway of their KEGG reaction, so a group may be only a fragment of its pathway. Arrows are two-way because the pipeline did not curate directions.

Subsystems (reactions, genes):
- Reactions with no subsystem: 371, 364
- Purine metabolism: 64, 96
- Pyrimidine metabolism: 45, 65
- Methane metabolism: 43, 97
- Porphyrin and chlorophyll metabolism: 37, 38
- Pyruvate metabolism: 33, 72
- Glycolysis / Gluconeogenesis: 28, 64
- Carbon fixation pathways in prokaryotes: 28, 80
- Phenylalanine, tyrosine and tryptophan biosynthesis: 28, 37
- Aminoacyl-tRNA biosynthesis: 27, 50
- Citrate cycle (TCA cycle): 25, 50
- Arginine and proline metabolism: 25, 43
- Valine, leucine and isoleucine biosynthesis: 24, 27
- Cysteine and methionine metabolism: 22, 29
- Alanine, aspartate and glutamate metabolism: 21, 35
- Butanoate metabolism: 20, 58
- Glycine, serine and threonine metabolism: 19, 32
- Fatty acid degradation: 19, 30
- Valine, leucine and isoleucine degradation: 17, 32
- Carbon fixation in photosynthetic organisms: 16, 28
- Nitrogen metabolism: 16, 13
- Pentose phosphate pathway: 15, 24
- Lysine biosynthesis: 15, 20
- Pantothenate and CoA biosynthesis: 15, 26
- Fatty acid elongation: 14, 19
- Riboflavin metabolism: 14, 17
- Nicotinate and nicotinamide metabolism: 14, 14
- Glyoxylate and dicarboxylate metabolism: 13, 26
- Glycerophospholipid metabolism: 13, 15
- Fructose and mannose metabolism: 12, 16
- Amino sugar and nucleotide sugar metabolism: 12, 18
- Terpenoid backbone biosynthesis: 12, 24
- One carbon pool by folate: 11, 8
- Histidine metabolism: 11, 21
- Folate biosynthesis: 11, 10
- Sulfur metabolism: 10, 10
- alpha-Linolenic acid metabolism: 10, 23
- Propanoate metabolism: 9, 28
- Ubiquinone and other terpenoid-quinone biosynthesis: 9, 11
- Phenylalanine metabolism: 9, 23
- Thiamine metabolism: 9, 12
- Tyrosine metabolism: 8, 9
- Benzoate degradation: 7, 19
- Streptomycin biosynthesis: 7, 12
- Inositol phosphate metabolism: 5, 5
- Starch and sucrose metabolism: 5, 8
- Lysine degradation: 5, 18
- Tryptophan metabolism: 5, 17
- C5-Branched dibasic acid metabolism: 5, 16
- Selenocompound metabolism: 5, 6
- Glutathione metabolism: 4, 3
- Isoquinoline alkaloid biosynthesis: 4, 5
- Polyketide sugar unit biosynthesis: 4, 8
- Glycosphingolipid biosynthesis - lacto and neolacto series: 4, 1
- Taurine and hypotaurine metabolism: 4, 3
- Toluene degradation: 4, 6
- Cyanoamino acid metabolism: 3, 4
- Glucosinolate biosynthesis: 3, 2
- Geraniol degradation: 3, 2
- Polycyclic aromatic hydrocarbon degradation: 3, 2
- D-Glutamine and D-glutamate metabolism: 3, 8
- Phenylpropanoid biosynthesis: 3, 1
- Aminobenzoate degradation: 3, 9
- Galactose metabolism: 2, 4
- Pentose and glucuronate interconversions: 2, 5
- Fatty acid biosynthesis: 2, 14
- Synthesis and degradation of ketone bodies: 2, 8
- beta-Alanine metabolism: 2, 3
- Tropane, piperidine and pyridine alkaloid biosynthesis: 2, 8
- Nitrotoluene degradation: 2, 17
- Vitamin B6 metabolism: 2, 3
- Biotin metabolism: 2, 1
- Biosynthesis of unsaturated fatty acids: 2, 4
- N-Glycan biosynthesis: 2, 4
- Xylene degradation: 2, 2
- Glycerolipid metabolism: 2, 2
- Monoterpenoid biosynthesis: 2, 0
- Atrazine degradation: 2, 3
- Ascorbate and aldarate metabolism: 1, 4
- Betalain biosynthesis: 1, 1
- Novobiocin biosynthesis: 1, 3
- Caprolactam degradation: 1, 11
- Dioxin degradation: 1, 1
- Benzoxazinoid biosynthesis: 1, 4
- Biosynthesis of vancomycin group antibiotics: 1, 2
- Ether lipid metabolism: 1, 1
- Various types of N-glycan biosynthesis: 1, 3
- Penicillin and cephalosporin biosynthesis: 1, 1
- Styrene degradation: 1, 1
- Ethylbenzene degradation: 1, 7
- Retinol metabolism: 1, 4
- Butirosin and neomycin biosynthesis: 1, 2
- Biosynthesis of siderophore group nonribosomal peptides: 1, 1
- Chlorocyclohexane and chlorobenzene degradation: 1, 1

Biomass reaction BIOMASS_REACTION: glycine + L-tyrosine zwitterion + L-aspartate(1-) + L-lysinium(1+) + L-threonine zwitterion + L-isoleucine zwitterion + L-leucine zwitterion + L-valine zwitterion + L-argininium(1+) + L-asparagine zwitterion + glutamate(1-) + L-glutamine zwitterion + L-proline + L-histidine zwitterion + L-alanine zwitterion + L-serine + L-cysteine zwitterion + L-methionine zwitterion + L-phenylalanine + L-tryptophan zwitterion + AMP + GMP(3-) + CMP + UMP(2-) + dAMP + dGMP(2-) + dCMP(2-) + dTMP + glycogen + ATP => ADP + phosphate + biomass